Glycolysis / Gluconeogenesis in an organism or community that the file does not name
Subsystem of 1496.3073.PATRIC.KEGGprot.bhi (csbl/cdifficile_diet_interactions), a genome-scale metabolic model of an organism or community that the file does not name. It holds 28 reactions and 63 genes.
The model file names no subsystems; reactions are grouped by the subsystem or pathway that their identifiers have in BiGG, VMH, KEGG or MetaCyc, so a group may be only a fragment of its pathway.
Identifiers like pfu:PF1771 are KEGG genes, often of other species, which seem to stand in for this genome's matching genes.

- 2 Oxidizedferredoxin + CoA + Pyruvate <-> 2 Reducedferredoxin + CO2 + Acetyl-CoA + H+ in the cytosol. pyruvate synthase (EC 1.2.7.-, 1.2.7.1), encoded by pfu:PF1771 or pdc:CDIF630_02431 or cdf:CD630_01160 or cdf:CD630_01170 or cdf:CD630_26820 or cdf:CD630_21980 or pdc:CDIF630_02670 or pdc:CDIF630_02671.
- ATP + CoA + Acetate <-> ADP + Phosphate + Acetyl-CoA in the cytosol. Acetate--Coa Ligase (Adp-Forming) (EC 6.2.1.13), encoded by tgg:A3K92_07265.
- Acetyl-CoA + Dihydrolipoamide <-> CoA + S-Acetyldihydrolipoamide in the cytosol. DIHYDLIPACETRANS-RXN (EC 2.3.1.12), encoded by cdf:CD630_00380.
- D-Glucose <-> beta-D-Glucose in the cytosol. Aldose 1-epimerase (EC 5.1.3.3), encoded by synp:Syn7502_02178.
- ATP + beta-D-Glucose <-> ADP + H+ + beta-D-Glucose 6-phosphate in the cytosol. Glucokinase (EC 2.7.1.1, 2.7.1.2), encoded by cdf:CD630_24590 or aqt:FN924_15425 or myl:C3E77_01360 or upv:EJN92_03410 or plw:D5F53_09795 or bce:BC0441 or vil:CFK37_10350 or pnr:AT302_01195 or mfla:GO485_10425.
- Salicin-6P + H2O <-> Saligenin + beta-D-Glucose 6-phosphate in the cytosol. Salicin 6-phosphate glucohydrolase (EC 3.2.1.86), encoded by cdf:CD630_31240 or cdf:CD630_31150 or cdf:CD630_28820 or cdf:CD630_08180 or cdf:CD630_31300 or pdc:CDIF630_03362 or cdf:CD630_30950 or cdf:CD630_03890.
- Arbutin-6P + H2O <-> Quinol + beta-D-Glucose 6-phosphate in the cytosol. Arbutin 6-phosphate glucohydrolase (EC 3.2.1.86), encoded by cdf:CD630_31240 or cdf:CD630_31150 or cdf:CD630_28820 or cdf:CD630_08180 or cdf:CD630_31300 or pdc:CDIF630_03362 or cdf:CD630_30950 or cdf:CD630_03890.
- D-glucose-6-phosphate <-> beta-D-Glucose 6-phosphate in the cytosol. Glucose-6-Phosphate Isomerase (EC 5.1.3.15, 5.3.1.9), encoded by cdf:CD630_32850.
- beta-D-Glucose 6-phosphate <-> D-fructose-6-phosphate in the cytosol. Glucose-6-Phosphate Isomerase (EC 5.3.1.9), encoded by cdf:CD630_32850.
- Protein N-pros-phosphohistidine + ALPHA-D-GLUCOSE <-> Protein histidine + 6-O-phosphonato-alpha-D-glucopyranose in the cytosol. Protein-N(pai)-phosphohistidine:sugar N(pai)-phosphotransferase (EC 2.7.1.69), encoded by cdf:CD630_25120 or cdf:CD630_26670 or pdc:CDIF630_03341 or cdf:CD630_30300 or cdf:CD630_25100 or cdf:CD630_31030 or cdf:CD630_30270 or vta:B1055.
- Salicin + Protein N-pros-phosphohistidine <-> Salicin-6P + Protein histidine in the cytosol. Protein-N(pai)-phosphohistidine:sugar N(pai)-phosphotransferase (EC 2.7.1.69), encoded by cdf:CD630_25120 or pdc:CDIF630_03341 or sod:Sant_P0089 or cdf:CD630_31030 or cdf:CD630_30270.
- Ursin + Protein N-pros-phosphohistidine <-> Arbutin-6P + Protein histidine in the cytosol. Protein-N(pai)-phosphohistidine:sugar N(pai)-phosphotransferase (EC 2.7.1.69), encoded by cdf:CD630_25120 or pdc:CDIF630_03341 or sod:Sant_P0089 or cdf:CD630_31030 or cdf:CD630_30270.
- ATP + ALPHA-D-GLUCOSE <-> ADP + H+ + 6-O-phosphonato-alpha-D-glucopyranose in the cytosol. ATP:alpha-D-glucose 6-phosphotransferase (EC 2.7.1.1, 2.7.1.2), encoded by cdf:CD630_24590 or aqt:FN924_15425 or myl:C3E77_01360 or upv:EJN92_03410 or plw:D5F53_09795 or bce:BC0441 or vil:CFK37_10350 or pnr:AT302_01195 or mfla:GO485_10425.
- 6-O-phosphonato-alpha-D-glucopyranose <-> 6-O-phosphonato-beta-D-fructofuranose in the cytosol. RXN-6182 (EC 5.3.1.9), encoded by cdf:CD630_32850.
- 1,6-di-O-phosphonato-beta-D-fructofuranose + H2O <-> 6-O-phosphonato-beta-D-fructofuranose + Phosphate in the cytosol. D-fructose 1,6-diphosphatase (EC 3.1.3.11), encoded by cdf:CD630_11910.
- ATP + 6-O-phosphonato-beta-D-fructofuranose <-> ADP + H+ + 1,6-di-O-phosphonato-beta-D-fructofuranose in the cytosol. 6-phosphofructokinase (EC 2.7.1.11), encoded by cdf:CD630_33950 or pdc:CDIF630_03359 or cdf:CD630_31100.
- 1,6-di-O-phosphonato-beta-D-fructofuranose <-> Glycerone-phosphate + Glyceraldehyde3-phosphate in the cytosol. 1,6-Diphosphofructose aldolase (EC 4.1.2.13), encoded by cdc:CD196_2932 or cdc:CD196_0388.
- Glyceraldehyde3-phosphate <-> Glycerone-phosphate in the cytosol. Triosephosphate Isomerase (EC 5.3.1.1), encoded by cdf:CD630_31720.
- H2O + NADP + Glyceraldehyde3-phosphate <-> NADPH + 2 H+ + 3-Phosphoglycerate in the cytosol. D-glyceraldehyde 3-phosphate:NADP+ oxidoreductase (EC 1.2.1.9), encoded by cdf:CD630_05800.
- ATP + 3-Phosphoglycerate <-> ADP + 1,3-Bisphospho-D-glycerate in the cytosol. 3-PGK (EC 2.7.2.3), encoded by dsd:GD606_04755 or cdf:CD630_31730.
- NAD + Phosphate + Glyceraldehyde3-phosphate <-> 1,3-Bisphospho-D-glycerate + NADH + H+ in the cytosol. 3-phosphoglyceraldehyde dehydrogenase (EC 1.2.1.12, 1.2.1.59), encoded by pdc:CDIF630_01964 or cdf:CD630_31740.
- Dihydrolipoamide-E + NAD <-> Enzyme N6-(lipoyl)lysine + NADH + H+ in the cytosol. Enzyme N6-(Dihydrolipoyl)Lysine:Nad+ Oxidoreductase; Dihydrolipoyl Dehydrogenase (EC 1.8.1.4), encoded by cdf:CD630_07230 or cdf:CD630_00390.
- Ethanol + NAD <-> NADH + H+ + Acetaldehyde in the cytosol. ALCOHOL-DEHYDROG-RXN (EC 1.1.1.1, 1.1.1.71), encoded by phy:AJ81_06075 or pdc:CDIF630_03250 or cdf:CD630_03340 or toc:Toce_0214 or pdc:CDIF630_03291.
- H2O + NAD + Acetaldehyde <-> NADH + Acetate + 2 H+ in the cytosol. Aldehyde Dehydrogenase, Putative (Aldh) (EC 1.2.1.3, 1.2.1.5), encoded by cdf:CD630_22060.
- Glucose-1-phosphate <-> D-glucose-6-phosphate in the cytosol. Phosphoglucomutase (EC 5.4.2.2, 5.4.2.5), encoded by cdf:CD630_15770 or cdf:CD630_27800 or salx:SALLE_v1c03860.
- 2-Phospho-D-glycerate <-> H2O + Phosphoenolpyruvate in the cytosol. 14-3-2-protein (EC 4.2.1.11), encoded by cdf:CD630_31700.
- Oxaloacetate + GTP <-> CO2 + GDP + Phosphoenolpyruvate in the cytosol. Gtp:Oxaloacetate Carboxy-Lyase (Adding Gtp;Phosphoenolpyruvate-Forming) (EC 4.1.1.32), encoded by tbm:BK010_04020.
- Oxaloacetate + ITP -> CO2 + Phosphoenolpyruvate + IDP in the cytosol. Itp:Oxaloacetate Carboxy-Lyase (Adding Itp; Phosphoenolpyruvate-Forming) (EC 4.1.1.32), encoded by tbm:BK010_04020.

Genes: cdf:CD630_31240, cdf:CD630_31150, cdf:CD630_28820, cdf:CD630_08180, cdf:CD630_31300, pdc:CDIF630_03362, cdf:CD630_30950, cdf:CD630_03890, pfu:PF1771, pdc:CDIF630_02431, cdf:CD630_01160, cdf:CD630_01170, cdf:CD630_26820, cdf:CD630_21980, pdc:CDIF630_02670, pdc:CDIF630_02671, synp:Syn7502_02178, cdf:CD630_11910, cdf:CD630_25120, cdf:CD630_26670, pdc:CDIF630_03341, cdf:CD630_30300, cdf:CD630_25100, cdf:CD630_31030, cdf:CD630_30270, vta:B1055, sod:Sant_P0089, cdf:CD630_07230, cdf:CD630_00390, cdf:CD630_24590, aqt:FN924_15425, myl:C3E77_01360, upv:EJN92_03410, plw:D5F53_09795, bce:BC0441, vil:CFK37_10350, pnr:AT302_01195, mfla:GO485_10425, cdf:CD630_05800, cdf:CD630_32850, cdf:CD630_31720, phy:AJ81_06075, pdc:CDIF630_03250, cdf:CD630_03340, toc:Toce_0214, pdc:CDIF630_03291, cdf:CD630_33950, pdc:CDIF630_03359, cdf:CD630_31100, tgg:A3K92_07265, cdf:CD630_15770, cdf:CD630_27800, salx:SALLE_v1c03860, cdf:CD630_31700, cdf:CD630_00380, tbm:BK010_04020, cdc:CD196_2932, cdc:CD196_0388, pdc:CDIF630_01964, cdf:CD630_31740, cdf:CD630_22060, dsd:GD606_04755, cdf:CD630_31730